One subsystem of ecModel_batch (SysBioChalmers/EnzymeConstrained_humanModels), a genome-scale metabolic model of Homo sapiens: 93 reactions and 15 genes.

1. Leukotriene-B4 20-Monooxygenase, EC 1.14.13.30
   10,11-dihydro-12-epi-LTB4 + H+ + NADPH + O2 → 20-OH-10,11-dihydro-LTB4 + H2O + NADP+  (cytosol)

2. (arm)
   arachidonate + H+ + NADPH + 2 O2 → pmet_HMR_8557  (cytosol)
   Genes: PTGS2 or PTGS1

3. (No1)
   5.2659e-08 prot_P35354 [extracellular] + pmet_HMR_8557 [cytosol] → H2O [cytosol] + NADP+ [cytosol] + prostaglandin H2 [cytosol]
   Genes: PTGS2

4. (No2)
   5.2659e-08 prot_P23219 [extracellular] + pmet_HMR_8557 [cytosol] → H2O [cytosol] + NADP+ [cytosol] + prostaglandin H2 [cytosol]
   Genes: PTGS1

5. (arm)
   arachidonate + H+ + NADPH + 2 O2 → pmet_HMR_8558  (endoplasmic reticulum)
   Genes: PTGS2 or PTGS1

6. (No1)
   5.2659e-08 prot_P35354 [extracellular] + pmet_HMR_8558 [endoplasmic reticulum] → H2O [endoplasmic reticulum] + NADP+ [endoplasmic reticulum] + prostaglandin H2 [endoplasmic reticulum]
   Genes: PTGS2

7. (reversible) (arm)
   prostaglandin H2 → pmet_HMR_8560_REV  (endoplasmic reticulum)
   Genes: PTGES3 or PTGES2 or PTGES

8. (reversible) (No1)
   5.5556e-06 prot_Q15185 [extracellular] + pmet_HMR_8560_REV [endoplasmic reticulum] → prostaglandin E2 [endoplasmic reticulum]
   Genes: PTGES3

9. (arm)
   prostaglandin E2 → pmet_HMR_8560  (endoplasmic reticulum)
   Genes: PTGES3 or PTGES2 or PTGES

10. (No1)
   3.7037e-06 prot_Q15185 [extracellular] + pmet_HMR_8560 [endoplasmic reticulum] → prostaglandin H2 [endoplasmic reticulum]
   Genes: PTGES3

11. (No2)
   3.7037e-06 prot_Q9H7Z7 [extracellular] + pmet_HMR_8560 [endoplasmic reticulum] → prostaglandin H2 [endoplasmic reticulum]
   Genes: PTGES2

12. (No3)
   3.7037e-06 prot_O14684 [extracellular] + pmet_HMR_8560 [endoplasmic reticulum] → prostaglandin H2 [endoplasmic reticulum]
   Genes: PTGES

13. (reversible) (No2)
   5.5556e-06 prot_Q9H7Z7 [extracellular] + pmet_HMR_8560_REV [endoplasmic reticulum] → prostaglandin E2 [endoplasmic reticulum]
   Genes: PTGES2

14. (reversible) (No3)
   5.5556e-06 prot_O14684 [extracellular] + pmet_HMR_8560_REV [endoplasmic reticulum] → prostaglandin E2 [endoplasmic reticulum]
   Genes: PTGES

15. (No2)
   5.2659e-08 prot_P23219 [extracellular] + pmet_HMR_8558 [endoplasmic reticulum] → H2O [endoplasmic reticulum] + NADP+ [endoplasmic reticulum] + prostaglandin H2 [endoplasmic reticulum]
   Genes: PTGS1

16. HMR_8552
   H2O + LTD4 → glycine + leukotriene E4  (cytosol)

17. (reversible)
   glycine + leukotriene E4 → H2O + LTD4  (cytosol)

18. (arm)
   (13E)-11alpha-hydroxy-9,15-dioxoprost-13-enoate + H+ + NADPH → pmet_HMR_8546  (cytosol)
   Genes: DHRS4 or CBR1 or CBR3

19. (No1)
   1.5518e-06 prot_Q9BTZ2 [extracellular] + pmet_HMR_8546 [cytosol] → NADP+ [cytosol] + prostaglandin E1 [cytosol]
   Genes: DHRS4

20. (reversible) (arm)
   NADP+ + prostaglandin E1 → pmet_HMR_8546_REV  (cytosol)
   Genes: DHRS4 or CBR1 or CBR3

21. (reversible) (No1)
   1.1431e-06 prot_Q9BTZ2 [extracellular] + pmet_HMR_8546_REV [cytosol] → (13E)-11alpha-hydroxy-9,15-dioxoprost-13-enoate [cytosol] + H+ [cytosol] + NADPH [cytosol]
   Genes: DHRS4

22. (reversible) (No2)
   1.1431e-06 prot_P16152 [extracellular] + pmet_HMR_8546_REV [cytosol] → (13E)-11alpha-hydroxy-9,15-dioxoprost-13-enoate [cytosol] + H+ [cytosol] + NADPH [cytosol]
   Genes: CBR1

23. (reversible) (No3)
   1.1431e-06 prot_O75828 [extracellular] + pmet_HMR_8546_REV [cytosol] → (13E)-11alpha-hydroxy-9,15-dioxoprost-13-enoate [cytosol] + H+ [cytosol] + NADPH [cytosol]
   Genes: CBR3

24. (No2)
   1.5518e-06 prot_P16152 [extracellular] + pmet_HMR_8546 [cytosol] → NADP+ [cytosol] + prostaglandin E1 [cytosol]
   Genes: CBR1

25. (No3)
   1.5518e-06 prot_O75828 [extracellular] + pmet_HMR_8546 [cytosol] → NADP+ [cytosol] + prostaglandin E1 [cytosol]
   Genes: CBR3

26. (arm)
   H2O + leukotriene C4 → pmet_HMR_8548  (endoplasmic reticulum)
   Genes: GGT5 or GGT1 or GGT7

27. (No1)
   2.4155e-07 prot_P36269 [extracellular] + pmet_HMR_8548 [endoplasmic reticulum] → glutamate [endoplasmic reticulum] + LTD4 [endoplasmic reticulum]
   Genes: GGT5

28. (reversible) (arm)
   glutamate + LTD4 → pmet_HMR_8548_REV  (endoplasmic reticulum)
   Genes: GGT5 or GGT1 or GGT7

29. (reversible) (No1)
   2.4155e-07 prot_P36269 [extracellular] + pmet_HMR_8548_REV [endoplasmic reticulum] → H2O [endoplasmic reticulum] + leukotriene C4 [endoplasmic reticulum]
   Genes: GGT5

30. (reversible) (No2)
   2.4155e-07 prot_P19440 [extracellular] + pmet_HMR_8548_REV [endoplasmic reticulum] → H2O [endoplasmic reticulum] + leukotriene C4 [endoplasmic reticulum]
   Genes: GGT1

31. (reversible) (No3)
   2.4155e-07 prot_Q9UJ14 [extracellular] + pmet_HMR_8548_REV [endoplasmic reticulum] → H2O [endoplasmic reticulum] + leukotriene C4 [endoplasmic reticulum]
   Genes: GGT7

32. (No2)
   2.4155e-07 prot_P19440 [extracellular] + pmet_HMR_8548 [endoplasmic reticulum] → glutamate [endoplasmic reticulum] + LTD4 [endoplasmic reticulum]
   Genes: GGT1

33. (No3)
   2.4155e-07 prot_Q9UJ14 [extracellular] + pmet_HMR_8548 [endoplasmic reticulum] → glutamate [endoplasmic reticulum] + LTD4 [endoplasmic reticulum]
   Genes: GGT7

34. Long-Chain-Fatty-Acid- Coenzyme A Ligase (arm)
   6,7-dihydro-5-oxo-12-epi-LTB4 + ATP + CoA → pmet_RE3335M  (mitochondria)
   Genes: ACSL4 or ACSL3 or ACSL1 or ACSL5

35. Long-Chain-Fatty-Acid- Coenzyme A Ligase (No1)
   0.0095785 prot_O60488 [extracellular] + pmet_RE3335M [mitochondria] → 5-oxo-12(R)-hydroxy-eicosa-(8E,10E,14Z)-trienoyl-CoA [mitochondria] + AMP [mitochondria] + PPi [mitochondria]
   Genes: ACSL4

36. Long-Chain-Fatty-Acid- Coenzyme A Ligase (reversible) (arm)
   5-oxo-12(R)-hydroxy-eicosa-(8E,10E,14Z)-trienoyl-CoA + AMP + PPi → pmet_RE3335M_REV  (mitochondria)
   Genes: ACSL4 or ACSL3 or ACSL1 or ACSL5

37. Long-Chain-Fatty-Acid- Coenzyme A Ligase (reversible) (No1)
   0.00023148 prot_O60488 [extracellular] + pmet_RE3335M_REV [mitochondria] → 6,7-dihydro-5-oxo-12-epi-LTB4 [mitochondria] + ATP [mitochondria] + CoA [mitochondria]
   Genes: ACSL4

38. Long-Chain-Fatty-Acid- Coenzyme A Ligase (reversible) (No2)
   0.00023148 prot_O95573 [extracellular] + pmet_RE3335M_REV [mitochondria] → 6,7-dihydro-5-oxo-12-epi-LTB4 [mitochondria] + ATP [mitochondria] + CoA [mitochondria]
   Genes: ACSL3

39. Long-Chain-Fatty-Acid- Coenzyme A Ligase (reversible) (No3)
   0.00023148 prot_P33121 [extracellular] + pmet_RE3335M_REV [mitochondria] → 6,7-dihydro-5-oxo-12-epi-LTB4 [mitochondria] + ATP [mitochondria] + CoA [mitochondria]
   Genes: ACSL1

40. Long-Chain-Fatty-Acid- Coenzyme A Ligase (reversible) (No4)
   0.00023148 prot_Q9ULC5 [extracellular] + pmet_RE3335M_REV [mitochondria] → 6,7-dihydro-5-oxo-12-epi-LTB4 [mitochondria] + ATP [mitochondria] + CoA [mitochondria]
   Genes: ACSL5

41. Long-Chain-Fatty-Acid- Coenzyme A Ligase (No2)
   0.0095785 prot_O95573 [extracellular] + pmet_RE3335M [mitochondria] → 5-oxo-12(R)-hydroxy-eicosa-(8E,10E,14Z)-trienoyl-CoA [mitochondria] + AMP [mitochondria] + PPi [mitochondria]
   Genes: ACSL3

42. Long-Chain-Fatty-Acid- Coenzyme A Ligase (No3)
   0.0095785 prot_P33121 [extracellular] + pmet_RE3335M [mitochondria] → 5-oxo-12(R)-hydroxy-eicosa-(8E,10E,14Z)-trienoyl-CoA [mitochondria] + AMP [mitochondria] + PPi [mitochondria]
   Genes: ACSL1

43. Long-Chain-Fatty-Acid- Coenzyme A Ligase (No4)
   0.0095785 prot_Q9ULC5 [extracellular] + pmet_RE3335M [mitochondria] → 5-oxo-12(R)-hydroxy-eicosa-(8E,10E,14Z)-trienoyl-CoA [mitochondria] + AMP [mitochondria] + PPi [mitochondria]
   Genes: ACSL5

44. Long-Chain-Fatty-Acid- Coenzyme A Ligase (arm)
   6,7-dihydro-5-oxo-12-epi-LTB4 + ATP + CoA → pmet_RE3335R  (endoplasmic reticulum)
   Genes: ACSL4 or ACSL3 or ACSL1 or ACSL5

45. Long-Chain-Fatty-Acid- Coenzyme A Ligase (No1)
   0.0095785 prot_O60488 [extracellular] + pmet_RE3335R [endoplasmic reticulum] → 5-oxo-12(R)-hydroxy-eicosa-(8E,10E,14Z)-trienoyl-CoA [endoplasmic reticulum] + AMP [endoplasmic reticulum] + PPi [endoplasmic reticulum]
   Genes: ACSL4

46. Long-Chain-Fatty-Acid- Coenzyme A Ligase (reversible) (arm)
   5-oxo-12(R)-hydroxy-eicosa-(8E,10E,14Z)-trienoyl-CoA + AMP + PPi → pmet_RE3335R_REV  (endoplasmic reticulum)
   Genes: ACSL4 or ACSL3 or ACSL1 or ACSL5

47. Long-Chain-Fatty-Acid- Coenzyme A Ligase (reversible) (No1)
   0.00023148 prot_O60488 [extracellular] + pmet_RE3335R_REV [endoplasmic reticulum] → 6,7-dihydro-5-oxo-12-epi-LTB4 [endoplasmic reticulum] + ATP [endoplasmic reticulum] + CoA [endoplasmic reticulum]
   Genes: ACSL4

48. Long-Chain-Fatty-Acid- Coenzyme A Ligase (reversible) (No2)
   0.00023148 prot_O95573 [extracellular] + pmet_RE3335R_REV [endoplasmic reticulum] → 6,7-dihydro-5-oxo-12-epi-LTB4 [endoplasmic reticulum] + ATP [endoplasmic reticulum] + CoA [endoplasmic reticulum]
   Genes: ACSL3

49. Long-Chain-Fatty-Acid- Coenzyme A Ligase (reversible) (No3)
   0.00023148 prot_P33121 [extracellular] + pmet_RE3335R_REV [endoplasmic reticulum] → 6,7-dihydro-5-oxo-12-epi-LTB4 [endoplasmic reticulum] + ATP [endoplasmic reticulum] + CoA [endoplasmic reticulum]
   Genes: ACSL1

50. Long-Chain-Fatty-Acid- Coenzyme A Ligase (reversible) (No4)
   0.00023148 prot_Q9ULC5 [extracellular] + pmet_RE3335R_REV [endoplasmic reticulum] → 6,7-dihydro-5-oxo-12-epi-LTB4 [endoplasmic reticulum] + ATP [endoplasmic reticulum] + CoA [endoplasmic reticulum]
   Genes: ACSL5

51. Long-Chain-Fatty-Acid- Coenzyme A Ligase (No2)
   0.0095785 prot_O95573 [extracellular] + pmet_RE3335R [endoplasmic reticulum] → 5-oxo-12(R)-hydroxy-eicosa-(8E,10E,14Z)-trienoyl-CoA [endoplasmic reticulum] + AMP [endoplasmic reticulum] + PPi [endoplasmic reticulum]
   Genes: ACSL3

52. Long-Chain-Fatty-Acid- Coenzyme A Ligase (No3)
   0.0095785 prot_P33121 [extracellular] + pmet_RE3335R [endoplasmic reticulum] → 5-oxo-12(R)-hydroxy-eicosa-(8E,10E,14Z)-trienoyl-CoA [endoplasmic reticulum] + AMP [endoplasmic reticulum] + PPi [endoplasmic reticulum]
   Genes: ACSL1

53. Long-Chain-Fatty-Acid- Coenzyme A Ligase (No4)
   0.0095785 prot_Q9ULC5 [extracellular] + pmet_RE3335R [endoplasmic reticulum] → 5-oxo-12(R)-hydroxy-eicosa-(8E,10E,14Z)-trienoyl-CoA [endoplasmic reticulum] + AMP [endoplasmic reticulum] + PPi [endoplasmic reticulum]
   Genes: ACSL5

54. Long-Chain-Fatty-Acid- Coenzyme A Ligase (arm)
   6,7-dihydro-5-oxo-12-epi-LTB4 + ATP + CoA → pmet_RE3335X  (peroxisome)
   Genes: ACSL4 or ACSL3 or ACSL1 or ACSL5

55. Long-Chain-Fatty-Acid- Coenzyme A Ligase (No1)
   0.0095785 prot_O60488 [extracellular] + pmet_RE3335X [peroxisome] → 5-oxo-12(R)-hydroxy-eicosa-(8E,10E,14Z)-trienoyl-CoA [peroxisome] + AMP [peroxisome] + PPi [peroxisome]
   Genes: ACSL4

56. Long-Chain-Fatty-Acid- Coenzyme A Ligase (reversible) (arm)
   5-oxo-12(R)-hydroxy-eicosa-(8E,10E,14Z)-trienoyl-CoA + AMP + PPi → pmet_RE3335X_REV  (peroxisome)
   Genes: ACSL4 or ACSL3 or ACSL1 or ACSL5

57. Long-Chain-Fatty-Acid- Coenzyme A Ligase (reversible) (No1)
   0.00023148 prot_O60488 [extracellular] + pmet_RE3335X_REV [peroxisome] → 6,7-dihydro-5-oxo-12-epi-LTB4 [peroxisome] + ATP [peroxisome] + CoA [peroxisome]
   Genes: ACSL4

58. Long-Chain-Fatty-Acid- Coenzyme A Ligase (reversible) (No2)
   0.00023148 prot_O95573 [extracellular] + pmet_RE3335X_REV [peroxisome] → 6,7-dihydro-5-oxo-12-epi-LTB4 [peroxisome] + ATP [peroxisome] + CoA [peroxisome]
   Genes: ACSL3

59. Long-Chain-Fatty-Acid- Coenzyme A Ligase (reversible) (No3)
   0.00023148 prot_P33121 [extracellular] + pmet_RE3335X_REV [peroxisome] → 6,7-dihydro-5-oxo-12-epi-LTB4 [peroxisome] + ATP [peroxisome] + CoA [peroxisome]
   Genes: ACSL1

60. Long-Chain-Fatty-Acid- Coenzyme A Ligase (reversible) (No4)
   0.00023148 prot_Q9ULC5 [extracellular] + pmet_RE3335X_REV [peroxisome] → 6,7-dihydro-5-oxo-12-epi-LTB4 [peroxisome] + ATP [peroxisome] + CoA [peroxisome]
   Genes: ACSL5

61. Long-Chain-Fatty-Acid- Coenzyme A Ligase (No2)
   0.0095785 prot_O95573 [extracellular] + pmet_RE3335X [peroxisome] → 5-oxo-12(R)-hydroxy-eicosa-(8E,10E,14Z)-trienoyl-CoA [peroxisome] + AMP [peroxisome] + PPi [peroxisome]
   Genes: ACSL3

62. Long-Chain-Fatty-Acid- Coenzyme A Ligase (No3)
   0.0095785 prot_P33121 [extracellular] + pmet_RE3335X [peroxisome] → 5-oxo-12(R)-hydroxy-eicosa-(8E,10E,14Z)-trienoyl-CoA [peroxisome] + AMP [peroxisome] + PPi [peroxisome]
   Genes: ACSL1

63. Long-Chain-Fatty-Acid- Coenzyme A Ligase (No4)
   0.0095785 prot_Q9ULC5 [extracellular] + pmet_RE3335X [peroxisome] → 5-oxo-12(R)-hydroxy-eicosa-(8E,10E,14Z)-trienoyl-CoA [peroxisome] + AMP [peroxisome] + PPi [peroxisome]
   Genes: ACSL5

64. Long-Chain-Fatty-Acid- Coenzyme A Ligase (arm)
   10,11-dihydro-12-epi-LTB4 + ATP + CoA → pmet_RE3446M  (mitochondria)
   Genes: ACSL4 or ACSL3 or ACSL1 or ACSL5

65. Long-Chain-Fatty-Acid- Coenzyme A Ligase (No1)
   0.0095785 prot_O60488 [extracellular] + pmet_RE3446M [mitochondria] → 10,11-dihydro-LTB4-CoA [mitochondria] + AMP [mitochondria] + PPi [mitochondria]
   Genes: ACSL4

66. Long-Chain-Fatty-Acid- Coenzyme A Ligase (reversible) (arm)
   10,11-dihydro-LTB4-CoA + AMP + PPi → pmet_RE3446M_REV  (mitochondria)
   Genes: ACSL4 or ACSL3 or ACSL1 or ACSL5

67. Long-Chain-Fatty-Acid- Coenzyme A Ligase (reversible) (No1)
   0.00023148 prot_O60488 [extracellular] + pmet_RE3446M_REV [mitochondria] → 10,11-dihydro-12-epi-LTB4 [mitochondria] + ATP [mitochondria] + CoA [mitochondria]
   Genes: ACSL4

68. Long-Chain-Fatty-Acid- Coenzyme A Ligase (reversible) (No2)
   0.00023148 prot_O95573 [extracellular] + pmet_RE3446M_REV [mitochondria] → 10,11-dihydro-12-epi-LTB4 [mitochondria] + ATP [mitochondria] + CoA [mitochondria]
   Genes: ACSL3

69. Long-Chain-Fatty-Acid- Coenzyme A Ligase (reversible) (No3)
   0.00023148 prot_P33121 [extracellular] + pmet_RE3446M_REV [mitochondria] → 10,11-dihydro-12-epi-LTB4 [mitochondria] + ATP [mitochondria] + CoA [mitochondria]
   Genes: ACSL1

70. Long-Chain-Fatty-Acid- Coenzyme A Ligase (reversible) (No4)
   0.00023148 prot_Q9ULC5 [extracellular] + pmet_RE3446M_REV [mitochondria] → 10,11-dihydro-12-epi-LTB4 [mitochondria] + ATP [mitochondria] + CoA [mitochondria]
   Genes: ACSL5

71. Long-Chain-Fatty-Acid- Coenzyme A Ligase (No2)
   0.0095785 prot_O95573 [extracellular] + pmet_RE3446M [mitochondria] → 10,11-dihydro-LTB4-CoA [mitochondria] + AMP [mitochondria] + PPi [mitochondria]
   Genes: ACSL3

72. Long-Chain-Fatty-Acid- Coenzyme A Ligase (No3)
   0.0095785 prot_P33121 [extracellular] + pmet_RE3446M [mitochondria] → 10,11-dihydro-LTB4-CoA [mitochondria] + AMP [mitochondria] + PPi [mitochondria]
   Genes: ACSL1

73. Long-Chain-Fatty-Acid- Coenzyme A Ligase (No4)
   0.0095785 prot_Q9ULC5 [extracellular] + pmet_RE3446M [mitochondria] → 10,11-dihydro-LTB4-CoA [mitochondria] + AMP [mitochondria] + PPi [mitochondria]
   Genes: ACSL5

74. Long-Chain-Fatty-Acid- Coenzyme A Ligase (arm)
   ATP + CoA + 10,11-dihydro-12-epi-LTB4 → pmet_RE3446R  (endoplasmic reticulum)
   Genes: ACSL4 or ACSL3 or ACSL1 or ACSL5

75. Long-Chain-Fatty-Acid- Coenzyme A Ligase (No1)
   0.0095785 prot_O60488 [extracellular] + pmet_RE3446R [endoplasmic reticulum] → 10,11-dihydro-LTB4-CoA [endoplasmic reticulum] + AMP [endoplasmic reticulum] + PPi [endoplasmic reticulum]
   Genes: ACSL4

76. Long-Chain-Fatty-Acid- Coenzyme A Ligase (reversible) (arm)
   10,11-dihydro-LTB4-CoA + AMP + PPi → pmet_RE3446R_REV  (endoplasmic reticulum)
   Genes: ACSL4 or ACSL3 or ACSL1 or ACSL5

77. Long-Chain-Fatty-Acid- Coenzyme A Ligase (reversible) (No1)
   0.00023148 prot_O60488 [extracellular] + pmet_RE3446R_REV [endoplasmic reticulum] → ATP [endoplasmic reticulum] + CoA [endoplasmic reticulum] + 10,11-dihydro-12-epi-LTB4 [endoplasmic reticulum]
   Genes: ACSL4

78. Long-Chain-Fatty-Acid- Coenzyme A Ligase (reversible) (No2)
   0.00023148 prot_O95573 [extracellular] + pmet_RE3446R_REV [endoplasmic reticulum] → ATP [endoplasmic reticulum] + CoA [endoplasmic reticulum] + 10,11-dihydro-12-epi-LTB4 [endoplasmic reticulum]
   Genes: ACSL3

79. Long-Chain-Fatty-Acid- Coenzyme A Ligase (reversible) (No3)
   0.00023148 prot_P33121 [extracellular] + pmet_RE3446R_REV [endoplasmic reticulum] → ATP [endoplasmic reticulum] + CoA [endoplasmic reticulum] + 10,11-dihydro-12-epi-LTB4 [endoplasmic reticulum]
   Genes: ACSL1

80. Long-Chain-Fatty-Acid- Coenzyme A Ligase (reversible) (No4)
   0.00023148 prot_Q9ULC5 [extracellular] + pmet_RE3446R_REV [endoplasmic reticulum] → ATP [endoplasmic reticulum] + CoA [endoplasmic reticulum] + 10,11-dihydro-12-epi-LTB4 [endoplasmic reticulum]
   Genes: ACSL5

81. Long-Chain-Fatty-Acid- Coenzyme A Ligase (No2)
   0.0095785 prot_O95573 [extracellular] + pmet_RE3446R [endoplasmic reticulum] → 10,11-dihydro-LTB4-CoA [endoplasmic reticulum] + AMP [endoplasmic reticulum] + PPi [endoplasmic reticulum]
   Genes: ACSL3

82. Long-Chain-Fatty-Acid- Coenzyme A Ligase (No3)
   0.0095785 prot_P33121 [extracellular] + pmet_RE3446R [endoplasmic reticulum] → 10,11-dihydro-LTB4-CoA [endoplasmic reticulum] + AMP [endoplasmic reticulum] + PPi [endoplasmic reticulum]
   Genes: ACSL1

83. Long-Chain-Fatty-Acid- Coenzyme A Ligase (No4)
   0.0095785 prot_Q9ULC5 [extracellular] + pmet_RE3446R [endoplasmic reticulum] → 10,11-dihydro-LTB4-CoA [endoplasmic reticulum] + AMP [endoplasmic reticulum] + PPi [endoplasmic reticulum]
   Genes: ACSL5

84. Long-Chain-Fatty-Acid- Coenzyme A Ligase (arm)
   10,11-dihydro-12-epi-LTB4 + ATP + CoA → pmet_RE3446X  (peroxisome)
   Genes: ACSL4 or ACSL3 or ACSL1 or ACSL5

85. Long-Chain-Fatty-Acid- Coenzyme A Ligase (No1)
   0.0095785 prot_O60488 [extracellular] + pmet_RE3446X [peroxisome] → 10,11-dihydro-LTB4-CoA [peroxisome] + AMP [peroxisome] + PPi [peroxisome]
   Genes: ACSL4

86. Long-Chain-Fatty-Acid- Coenzyme A Ligase (reversible) (arm)
   10,11-dihydro-LTB4-CoA + AMP + PPi → pmet_RE3446X_REV  (peroxisome)
   Genes: ACSL4 or ACSL3 or ACSL1 or ACSL5

87. Long-Chain-Fatty-Acid- Coenzyme A Ligase (reversible) (No1)
   0.00023148 prot_O60488 [extracellular] + pmet_RE3446X_REV [peroxisome] → 10,11-dihydro-12-epi-LTB4 [peroxisome] + ATP [peroxisome] + CoA [peroxisome]
   Genes: ACSL4

88. Long-Chain-Fatty-Acid- Coenzyme A Ligase (reversible) (No2)
   0.00023148 prot_O95573 [extracellular] + pmet_RE3446X_REV [peroxisome] → 10,11-dihydro-12-epi-LTB4 [peroxisome] + ATP [peroxisome] + CoA [peroxisome]
   Genes: ACSL3

89. Long-Chain-Fatty-Acid- Coenzyme A Ligase (reversible) (No3)
   0.00023148 prot_P33121 [extracellular] + pmet_RE3446X_REV [peroxisome] → 10,11-dihydro-12-epi-LTB4 [peroxisome] + ATP [peroxisome] + CoA [peroxisome]
   Genes: ACSL1

90. Long-Chain-Fatty-Acid- Coenzyme A Ligase (reversible) (No4)
   0.00023148 prot_Q9ULC5 [extracellular] + pmet_RE3446X_REV [peroxisome] → 10,11-dihydro-12-epi-LTB4 [peroxisome] + ATP [peroxisome] + CoA [peroxisome]
   Genes: ACSL5

91. Long-Chain-Fatty-Acid- Coenzyme A Ligase (No2)
   0.0095785 prot_O95573 [extracellular] + pmet_RE3446X [peroxisome] → 10,11-dihydro-LTB4-CoA [peroxisome] + AMP [peroxisome] + PPi [peroxisome]
   Genes: ACSL3

92. Long-Chain-Fatty-Acid- Coenzyme A Ligase (No3)
   0.0095785 prot_P33121 [extracellular] + pmet_RE3446X [peroxisome] → 10,11-dihydro-LTB4-CoA [peroxisome] + AMP [peroxisome] + PPi [peroxisome]
   Genes: ACSL1

93. Long-Chain-Fatty-Acid- Coenzyme A Ligase (No4)
   0.0095785 prot_Q9ULC5 [extracellular] + pmet_RE3446X [peroxisome] → 10,11-dihydro-LTB4-CoA [peroxisome] + AMP [peroxisome] + PPi [peroxisome]
   Genes: ACSL5

Subsystem: Eicosanoid metabolism